Butanoate metabolism in Klebsiella pneumoniae subsp pneumoniae KPNIH18
Subsystem of AGORA2 Klebsiella pneumoniae subsp pneumoniae KPNIH18, a genome-scale metabolic model of Klebsiella pneumoniae subsp pneumoniae KPNIH18, version 2.01. It holds 15 reactions and 27 genes.
Reactions are grouped by the subsystem they have in other AGORA2 strains.

reaction | equation | compartment | EC | gene rule | PMID
ACACCTr: Acetyl-CoA:acetoacetyl-CoA transferase, reversible | Acetoacetyl-CoA + Acetate <=> Acetoacetate + Acetyl-CoA | cytoplasm | 2.8.3.8 | KPNIH18_RS15090 and KPNIH18_RS15090 | -
BDH: (R)-3-Hydroxybutanoate:NAD+ oxidoreductase | (R)-3-hydroxybutyrate + NAD+ <=> Acetoacetate + H+ + NADH | cytoplasm | 1.1.1.30 | KPNIH18_RS12405 or KPNIH18_RS15620 or WP_002908202.1 | -
ACTNDH: acetoin dehydrogenase complex | (R)-Acetoin + CoA + NAD+ <=> Acetaldehyde + Acetyl-CoA + H+ + NADH | cytoplasm | 2.3.1.190 | KPNIH18_RS06455 and unknown gene and KPNIH18_RS06445 and KPNIH18_RS06450 | -
BUTCTr: Acetyl-CoA:butyrate-CoA transferase, reversible | Acetate + Butanoyl-CoA <=> Acetyl-CoA + Butyrate | cytoplasm | 2.8.3.8 | KPNIH18_RS15090 and KPNIH18_RS15090 | -
ACLDC: acetolactate decarboxylase | (S)-2-Acetolactate + H+ => (R)-Acetoin + CO2 | cytoplasm | 4.1.1.5 | WP_002908205.1 or KPNIH18_RS12395 | -
BTDD_RR: R R butanediol dehydrogenase | R R 2 3 Butanediol + NAD+ <=> (R)-Acetoin + H+ + NADH | cytoplasm | 1.1.1.4 | KPNIH18_RS12385 | -
GLUTACCOACL: Glutaconyl-1-CoA carboxy-lyase | Glutaconoyl-CoA <=> crotonoyl-CoA(4-) + CO2 | cytoplasm | - | WP_004159719.1 | -
ACOAD1: acyl-CoA dehydrogenase (butanoyl-CoA) | crotonoyl-CoA(4-) + H+ + NADH <=> Butanoyl-CoA + NAD+ | cytoplasm | 1.3.8.1 | KPNIH18_RS06635 or KPNIH18_RS14180 | -
ACOAD1fi: acyl-CoA dehydrogenase (butanoyl-CoA) | Butanoyl-CoA + FAD => crotonoyl-CoA(4-) + FADH2 | cytoplasm | - | WP_004152018.1 or KPNIH18_RS22250 or WP_004151338.1 or KPNIH18_RS22260 | -
GLUTCOADH2: glutaryl-CoA dehydrogenase | FAD + glutaryl-CoA(5-) + H+ => crotonoyl-CoA(4-) + CO2 + FADH2 | cytoplasm | 1.3.8.6 | - | -
MALDDH: malate decarboxylating oxidoreductase (decarboxylating) | D-Malate + NAD+ => CO2 + NADH + Pyruvate | cytoplasm | 1.1.1.83 | (KPNIH18_RS07230 or KPNIH18_RS09775) and (KPNIH18_RS07230 or KPNIH18_RS09775) | -
PHPB2i: acetoacetyl-CoA reductase reversible | Acetoacetyl-CoA + H+ + NADPH => (S)-3-hydroxybutanoyl-CoA(4-) + NADP+ | cytoplasm | - | WP_004151181.1 or KPNIH18_RS12415 or WP_004151181.1 or KPNIH18_RS12415 | -
3HBCOAE: (S)-3-Hydroxybutanoyl-coa[c] 3-epimerase | (S)-3-hydroxybutanoyl-CoA(4-) <=> (R)-3-hydroxybutanoyl-CoA(4-) | cytoplasm | 5.1.2.3 | KPNIH18_RS26685 or KPNIH18_RS05695 or KPNIH18_RS26685 or KPNIH18_RS05695 | -
SSALxr: succinate-semialdehyde dehydrogenase (NAD), reversible | H2O + NAD+ + Succinic semialdehyde <=> 2 H+ + NADH + Succinate | cytoplasm | 1.2.1.16, 1.2.1.24 | KPNIH18_RS15415 or KPNIH18_RS03170 or WP_004146794.1 | -
SSALyr: succinate-semialdehyde dehydrogenase (NADP), reversible | H2O + NADP+ + Succinic semialdehyde <=> 2 H+ + NADPH + Succinate | cytoplasm | 1.2.1.16 | KPNIH18_RS06525 | -